# 2-Acyl-sn-glycero-3-phosphoglycerol (N-C16:0) metabolism (SMP0701625)

Organism: Megasphaera elsdenii
Category: Metabolite Pathway / Metabolic
Propagated by homology from SMP0653536

## Summary
The metabolism of 1-Acyl-sn-glycero-3-phosphoethanolamine compounds represents a tightly coordinated sequence of biosynthetic and degradative processes that connect lipid metabolism with central carbon pathways such as glycolysis. The pathway typically begins with the formation of glycerol 3-phosphate, generated through the NADPH-dependent reduction of dihydroxyacetone phosphate (DHAP) by glycerol-3-phosphate dehydrogenase, linking the lipid pathway to glycolytic intermediates. This glycerol 3-phosphate then serves as a foundational scaffold for phospholipid biosynthesis. In the first acylation step, glycerol-3-phosphate acyltransferase transfers an acyl group from a corresponding acyl-CoA (such as lauroyl-, myristoyl-, or palmitoyl-CoA) to the sn-1 position, producing a lysophosphatidic acid (LysoPA) species. A second acyl chain, typically unsaturated, is added at the sn-2 position by 1-acylglycerol-3-phosphate O-acyltransferase, forming a fully acylated phosphatidic acid (PA). This PA is then activated by CDP-diglyceride synthetase using cytidine triphosphate (CTP) to yield CDP-diacylglycerol (CDP-DG), a key intermediate in the biosynthesis of phospholipids. Through the action of phosphatidylserine synthase, L-serine is incorporated to form phosphatidylserine (PS), which is subsequently decarboxylated by phosphatidylserine decarboxylase to produce phosphatidylethanolamine (PE). This PE can then undergo N-acylation of its ethanolamine headgroup, catalyzed by phospholipase A1, which transfers an additional acyl group (often saturated) from an acyl-CoA to form 1-Acyl-sn-glycero-3-phosphoethanolamine (N-acyl-PE). At this point, the N-acyl-PE molecule may function as a membrane-associated signaling or structural lipid. However, it can also be routed back into central metabolism. Glycerophosphoryl diester phosphodiesterase hydrolyzes the compound to yield 1-acyl-sn-glycerol 3-phosphate, ethanolamine, and a proton. The liberated ethanolamine is further catabolized by ethanolamine ammonia-lyase, which converts it into acetaldehyde and ammonia. Acetaldehyde is then oxidized by acetaldehyde dehydrogenase in the presence of NAD⁺ and Coenzyme A to form acetyl-CoA, a core metabolic intermediate that feeds directly into the TCA cycle or glycolysis via the acetyl-CoA.